Fatty Acid Degradation in an organism or community that the file does not name
Subsystem of Automatically generated model for Zebrafish-Full-het - Zebrafish-Full-het (SimonLammmm/ad-pd-retinoid), a genome-scale metabolic model of an organism or community that the file does not name. It holds 7 reactions.
The model file names no subsystems; reactions are grouped by the subsystem or pathway that their identifiers have in BiGG, VMH, KEGG or MetaCyc, so a group may be only a fragment of its pathway.

1. Palmitoyl-CoA:oxygen 2-oxidoreductase [mitochondria], EC 1.3.99.13, 1.3.99.3
   FAD [mitochondrial matrix] + Palmitoyl-CoA (n-C16:0CoA) [membrane] → FADH2 [mitochondrial matrix] + Trans-Hexadec-2-enoyl-CoA [mitochondrial matrix]

2. Palmitoyl-CoA:oxygen 2-oxidoreductase [mitochondrial inner membrane], EC 1.3.99.3
   FAD [mitochondrial matrix] + Palmitoyl-CoA (n-C16:0CoA) [membrane] → FADH2 [mitochondrial matrix] + Trans-Hexadec-2-enoyl-CoA [mitochondrial matrix]

3. Octanoyl-CoA:oxygen 2-oxidoreductase [mitochondria], EC 1.3.99.13, 1.3.99.3
   FAD + Octanoyl-CoA (n-C8:0CoA) → FADH2 + Trans-Oct-2-enoyl-CoA  (mitochondrial matrix)

4. Lauroyl-CoA:(acceptor) 2,3-oxidoreductase [mitochondria], EC 1.3.99.13, 1.3.99.3
   FAD + Dodecanoyl-CoA (n-C12:0CoA) → FADH2 + Trans-Dodec-2-enoyl-CoA  (mitochondrial matrix)

5. Tetradecanoyl-CoA:(acceptor) 2,3-oxidoreductase [mitochondria], EC 1.3.99.13, 1.3.99.3
   FAD [mitochondrial matrix] + Tetradecanoyl-CoA (n-C14:0CoA) [membrane] → FADH2 [mitochondrial matrix] + Trans-Tetradec-2-enoyl-CoA [membrane]

6. Hexanoyl-CoA:(acceptor) 2,3-oxidoreductase [mitochondria], EC 1.3.99.13, 1.3.99.3, 1.3.8.1
   FAD + Hexanoyl-CoA (n-C6:0CoA) → FADH2 + Trans-Hex-2-enoyl-CoA  (mitochondrial matrix)

7. Decanoyl-CoA:(acceptor) 2,3-oxidoreductase [mitochondria], EC 1.3.99.13, 1.3.99.3
   FAD + Decanoyl-CoA (n-C10:0CoA) → FADH2 + Trans-Dec-2-enoyl-CoA  (mitochondrial matrix)